Cholesterol metabolism in Bacteroides vulgatus ERR1022411
Subsystem of AGORA2 Bacteroides vulgatus ERR1022411, a genome-scale metabolic model of Bacteroides vulgatus ERR1022411, version 2.01. It holds 4 reactions and 3 genes.

1. Dimethylallyltranstransferase (DMATT), EC 2.5.1.1
   Dimethylallyl diphosphate + Isopentenyl diphosphate => Geranyl diphosphate + Diphosphate  (cytosol)
   Genes: unknown genes and ERR1022411.contigs.RAST.CDS.1613 and unknown gene
   Rhea 22411; KEGG R01658; MetaNetX MNXR97512

2. Geranyltranstransferase (GRTT), EC 2.5.1.10
   Geranyl diphosphate + Isopentenyl diphosphate => Farnesyl diphosphate + Diphosphate  (cytosol)
   Genes: unknown genes and ERR1022411.contigs.RAST.CDS.1613 and unknown gene
   Rhea 19364; KEGG R02003; MetaNetX MNXR99634

3. Farnesyltranstransferase (FRTT), EC 2.5.1.29
   Farnesyl diphosphate + Isopentenyl diphosphate => 2-trans,6-trans,10-trans-geranylgeranyl diphosphate(3-) + Diphosphate  (cytosol)
   Genes: ERR1022411.contigs.RAST.CDS.1613
   MetaNetX MNXR55435

4. Farnesyltranstransferase (Trans, Trans, Cis-Geranylgeranyl Diphosphate-Generating) (FT), EC 2.5.1.-
   Farnesyl diphosphate + Isopentenyl diphosphate => Diphosphate + trans,trans,cis-Geranylgeranyl diphosphate  (cytosol)
   Genes: ERR1022411.contigs.RAST.CDS.4593 or ERR1022411.contigs.RAST.CDS.3150
   MetaNetX MNXR99666